# Biosynthesis of secondary metabolites - Streptomyces glycanivorans (part 1 of 2)
KEGG pathway sgly01110
Organism: Streptomyces glycanivorans (Prokaryotes > Bacteria > Actinomycetota > Streptomyces)
Derived from the reference map by orthology, which does not show that the pathway is active here.
Only part of this genome's gene assignments is listed here.
Class: Pathway map

[Valine/isoleucine biosynthesis, pyruvate => valine / 2-oxobutanoate => isoleucine (module M00019, complete in this genome)]
1) Pyruvate <=> (S)-2-Acetolactate. (S)-2-Acetolactate + CO2 <=> 2 Pyruvate (R00226, EC 2.2.1.6). Catalysed by acetolactate synthase I/II/III large subunit: P8A20_10600; acetolactate synthase I/III small subunit: ilvN (P8A20_10595).
2) (S)-2-Acetolactate <=> 3-Hydroxy-3-methyl-2-oxobutanoic acid (R05071, EC 1.1.1.86). Catalysed by ketol-acid reductoisomerase: ilvC (P8A20_10590).
3) 3-Hydroxy-3-methyl-2-oxobutanoic acid <=> (R)-2,3-Dihydroxy-3-methylbutanoate. (R)-2,3-Dihydroxy-3-methylbutanoate + NADP+ <=> 3-Hydroxy-3-methyl-2-oxobutanoic acid + NADPH + H+ (R04440, EC 1.1.1.86). Catalysed by ketol-acid reductoisomerase: ilvC.
* Alternative to steps 2-3: (S)-2-Acetolactate => (R)-2,3-Dihydroxy-3-methylbutanoate. (R)-2,3-Dihydroxy-3-methylbutanoate + NADP+ <=> (S)-2-Acetolactate + NADPH + H+ (R04439, EC 1.1.1.86). Catalysed by ketol-acid reductoisomerase: ilvC.
4) (R)-2,3-Dihydroxy-3-methylbutanoate <=> 3-Methyl-2-oxobutanoic acid. (R)-2,3-Dihydroxy-3-methylbutanoate <=> 3-Methyl-2-oxobutanoic acid + H2O (R04441, EC 4.2.1.9). Catalysed by dihydroxy-acid dehydratase: ilvD (P8A20_20045).
5) 3-Methyl-2-oxobutanoic acid <=> L-Valine. L-Valine + 2-Oxoglutarate <=> 3-Methyl-2-oxobutanoic acid + L-Glutamate (R01214, EC 2.6.1.42). Catalysed by branched-chain amino acid aminotransferase: P8A20_10515, P8A20_30855.
6) New starting compound: 2-Oxobutanoate <=> (S)-2-Aceto-2-hydroxybutanoate. Pyruvate + 2-Oxobutanoate <=> (S)-2-Aceto-2-hydroxybutanoate + CO2 (R08648, EC 2.2.1.6). Catalysed by acetolactate synthase I/II/III large subunit: P8A20_10600; acetolactate synthase I/III small subunit: ilvN.
7) (S)-2-Aceto-2-hydroxybutanoate <=> (R)-3-Hydroxy-3-methyl-2-oxopentanoate (R05069, EC 1.1.1.86). Catalysed by ketol-acid reductoisomerase: ilvC.
8) (R)-3-Hydroxy-3-methyl-2-oxopentanoate <=> (R)-2,3-Dihydroxy-3-methylpentanoate. (R)-2,3-Dihydroxy-3-methylpentanoate + NADP+ <=> (R)-3-Hydroxy-3-methyl-2-oxopentanoate + NADPH + H+ (R05068, EC 1.1.1.86). Catalysed by ketol-acid reductoisomerase: ilvC.
9) (R)-2,3-Dihydroxy-3-methylpentanoate <=> (S)-3-Methyl-2-oxopentanoic acid. (R)-2,3-Dihydroxy-3-methylpentanoate <=> (S)-3-Methyl-2-oxopentanoic acid + H2O (R05070, EC 4.2.1.9). Catalysed by dihydroxy-acid dehydratase: ilvD.
10) (S)-3-Methyl-2-oxopentanoic acid <=> L-Isoleucine. L-Isoleucine + 2-Oxoglutarate <=> (S)-3-Methyl-2-oxopentanoic acid + L-Glutamate (R02199, EC 2.6.1.42). Catalysed by branched-chain amino acid aminotransferase: P8A20_10515, P8A20_30855.

[Histidine biosynthesis, PRPP => histidine (module M00026, complete in this genome)]
1) 5-Phospho-alpha-D-ribose 1-diphosphate <=> 1-(5-Phospho-D-ribosyl)-ATP. 1-(5-Phospho-D-ribosyl)-ATP + Diphosphate <=> ATP + 5-Phospho-alpha-D-ribose 1-diphosphate (R01071, EC 2.4.2.17). Catalysed by ATP phosphoribosyltransferase: hisG (P8A20_31490).
2) 1-(5-Phospho-D-ribosyl)-ATP <=> Phosphoribosyl-AMP. Reaction R04035.
3) Phosphoribosyl-AMP <=> 5-(5-Phospho-D-ribosylaminoformimino)-1-(5-phosphoribosyl)-imidazole-4-carboxamide. Phosphoribosyl-AMP + H2O <=> 5-(5-Phospho-D-ribosylaminoformimino)-1-(5-phosphoribosyl)-imidazole-4-carboxamide (R04037, EC 3.5.4.19). Catalysed by phosphoribosyl-AMP cyclohydrolase: hisI (P8A20_27535).
4) 5-(5-Phospho-D-ribosylaminoformimino)-1-(5-phosphoribosyl)-imidazole-4-carboxamide <=> N-(5'-Phospho-D-1'-ribulosylformimino)-5-amino-1-(5''-phospho-D-ribosyl)-4-imidazolecarboxamide. Reaction R04640.
5) N-(5'-Phospho-D-1'-ribulosylformimino)-5-amino-1-(5''-phospho-D-ribosyl)-4-imidazolecarboxamide <=> D-erythro-1-(Imidazol-4-yl)glycerol 3-phosphate. N-(5'-Phospho-D-1'-ribulosylformimino)-5-amino-1-(5''-phospho-D-ribosyl)-4-imidazolecarboxamide + L-Glutamine <=> D-erythro-1-(Imidazol-4-yl)glycerol 3-phosphate + 1-(5'-Phosphoribosyl)-5-amino-4-imidazolecarboxamide + L-Glutamate (R04558, EC 4.3.2.10). Catalysed by imidazole glycerol-phosphate synthase subunit HisF: hisF (P8A20_27485); imidazole glycerol-phosphate synthase subunit HisH: hisH (P8A20_27470).
6) D-erythro-1-(Imidazol-4-yl)glycerol 3-phosphate <=> 3-(Imidazol-4-yl)-2-oxopropyl phosphate. D-erythro-1-(Imidazol-4-yl)glycerol 3-phosphate <=> 3-(Imidazol-4-yl)-2-oxopropyl phosphate + H2O (R03457, EC 4.2.1.19). Catalysed by imidazoleglycerol-phosphate dehydratase: hisB (P8A20_27460).
7) 3-(Imidazol-4-yl)-2-oxopropyl phosphate <=> L-Histidinol phosphate. L-Histidinol phosphate + 2-Oxoglutarate <=> 3-(Imidazol-4-yl)-2-oxopropyl phosphate + L-Glutamate (R03243, EC 2.6.1.9). Catalysed by histidinol-phosphate aminotransferase: hisC (P8A20_17865), P8A20_27455, cobC (P8A20_28540).
8) L-Histidinol phosphate <=> L-Histidinol. L-Histidinol phosphate + H2O <=> L-Histidinol + Orthophosphate (R03013, EC 3.1.3.15). Catalysed by histidinol-phosphatase: hisN (P8A20_12075).
9) L-Histidinol <=> L-Histidinal. L-Histidinol + NAD+ <=> L-Histidinal + NADH + H+ (R03012, EC 1.1.1.23). Catalysed by histidinol dehydrogenase: hisD (P8A20_27450).
10) L-Histidinal <=> L-Histidine. L-Histidinal + H2O + NAD+ <=> L-Histidine + NADH + H+ (R01163, EC 1.1.1.23). Catalysed by histidinol dehydrogenase: hisD.

[C5 isoprenoid biosynthesis, non-mevalonate pathway (module M00096, complete in this genome)]
1) D-Glyceraldehyde 3-phosphate + Pyruvate <=> 1-Deoxy-D-xylulose 5-phosphate. Pyruvate + D-Glyceraldehyde 3-phosphate <=> 1-Deoxy-D-xylulose 5-phosphate + CO2 (R05636, EC 2.2.1.7). Catalysed by 1-deoxy-D-xylulose-5-phosphate synthase: dxs (P8A20_03375), dxs (P8A20_06780).
2) 1-Deoxy-D-xylulose 5-phosphate <=> 2-C-Methyl-D-erythritol 4-phosphate. 2-C-Methyl-D-erythritol 4-phosphate + NADP+ <=> 1-Deoxy-D-xylulose 5-phosphate + NADPH + H+ (R05688, EC 1.1.1.267). Catalysed by 1-deoxy-D-xylulose-5-phosphate reductoisomerase: dxr (P8A20_09640).
3) 2-C-Methyl-D-erythritol 4-phosphate <=> 4-(Cytidine 5'-diphospho)-2-C-methyl-D-erythritol. 2-C-Methyl-D-erythritol 4-phosphate + CTP <=> 4-(Cytidine 5'-diphospho)-2-C-methyl-D-erythritol + Diphosphate (R05633, EC 2.7.7.60). Catalysed by 2-C-methyl-D-erythritol 4-phosphate cytidylyltransferase: ispD (P8A20_16165).
4) 4-(Cytidine 5'-diphospho)-2-C-methyl-D-erythritol <=> 2-Phospho-4-(cytidine 5'-diphospho)-2-C-methyl-D-erythritol. Reaction R05634.
5) 2-Phospho-4-(cytidine 5'-diphospho)-2-C-methyl-D-erythritol <=> 2-C-Methyl-D-erythritol 2,4-cyclodiphosphate. 2-Phospho-4-(cytidine 5'-diphospho)-2-C-methyl-D-erythritol <=> 2-C-Methyl-D-erythritol 2,4-cyclodiphosphate + CMP (R05637, EC 4.6.1.12). Catalysed by 2-C-methyl-D-erythritol 2,4-cyclodiphosphate synthase: ispF (P8A20_16160).
6) 2-C-Methyl-D-erythritol 2,4-cyclodiphosphate <=> 1-Hydroxy-2-methyl-2-butenyl 4-diphosphate. 2-C-Methyl-D-erythritol 2,4-cyclodiphosphate + 2 Reduced ferredoxin <=> 1-Hydroxy-2-methyl-2-butenyl 4-diphosphate + H2O + 2 Oxidized ferredoxin (R08689, EC 1.17.7.1). Catalysed by (E)-4-hydroxy-3-methylbut-2-enyl-diphosphate synthase: ispG (P8A20_09630). Alternatively: 1-Hydroxy-2-methyl-2-butenyl 4-diphosphate + H2O + Oxidized flavodoxin <=> 2-C-Methyl-D-erythritol 2,4-cyclodiphosphate + Reduced flavodoxin (R10859, EC 1.17.7.3). Catalysed by (E)-4-hydroxy-3-methylbut-2-enyl-diphosphate synthase: ispG.
7) 1-Hydroxy-2-methyl-2-butenyl 4-diphosphate <=> Isopentenyl diphosphate. Reaction R05884.
8) Isopentenyl diphosphate <=> Dimethylallyl diphosphate (R01123, EC 5.3.3.2). Catalysed by isopentenyl-diphosphate Delta-isomerase: idi (P8A20_03460).

[Heme biosynthesis, plants and bacteria, glutamate => heme (module M00121, complete in this genome)]
1) L-Glutamate <=> L-Glutamyl-tRNA(Glu). tRNA(Glu) + L-Glutamate + ATP <=> L-Glutamyl-tRNA(Glu) + Diphosphate + AMP (R05578, EC 6.1.1.17). Catalysed by glutamyl-tRNA synthetase: gltX (P8A20_10165).
2) L-Glutamyl-tRNA(Glu) <=> (S)-4-Amino-5-oxopentanoate. Reaction R04109.
3) (S)-4-Amino-5-oxopentanoate <=> 5-Aminolevulinate. 5-Aminolevulinate <=> (S)-4-Amino-5-oxopentanoate (R02272, EC 5.4.3.8). Catalysed by glutamate-1-semialdehyde 2,1-aminomutase: P8A20_15260, hemL (P8A20_20405).
4) 5-Aminolevulinate <=> Porphobilinogen. 2 5-Aminolevulinate <=> Porphobilinogen + 2 H2O (R00036, EC 4.2.1.24). Catalysed by porphobilinogen synthase: hemB (P8A20_20195).
5) Porphobilinogen <=> Hydroxymethylbilane. 4 Porphobilinogen + H2O <=> Hydroxymethylbilane + 4 Ammonia (R00084, EC 2.5.1.61). Catalysed by hydroxymethylbilane synthase: hemC (P8A20_00815), hemC (P8A20_20180).
6) Hydroxymethylbilane <=> Uroporphyrinogen III. Reaction R03165.
7) Uroporphyrinogen III <=> Coproporphyrinogen III. Uroporphyrinogen III <=> Coproporphyrinogen III + 4 CO2 (R03197, EC 4.1.1.37). Catalysed by uroporphyrinogen decarboxylase: hemE (P8A20_06710).
8) Coproporphyrinogen III <=> Protoporphyrinogen IX. Reaction R03220 or R06895.
9) Protoporphyrinogen IX <=> Protoporphyrin. Protoporphyrinogen IX + 3 Oxygen <=> Protoporphyrin + 3 Hydrogen peroxide (R03222, EC 1.3.3.4). Catalysed by protoporphyrinogen/coproporphyrinogen III oxidase: hemG (P8A20_06695).
10) Protoporphyrin <=> Heme. Reaction R00310.

[Ornithine-ammonia cycle (module M00978, complete in this genome)]
1) Ammonia <=> L-Glutamine. Reaction R00253.
2) L-Glutamine <=> Carbamoyl phosphate. 2 ATP + L-Glutamine + HCO3- + H2O <=> 2 ADP + Orthophosphate + L-Glutamate + Carbamoyl phosphate (R00575, EC 6.3.5.5). Catalysed by carbamoyl-phosphate synthase large subunit: carB (P8A20_31310); carbamoyl-phosphate synthase small subunit: carA (P8A20_31305).
3) Carbamoyl phosphate <=> L-Citrulline. Carbamoyl phosphate + L-Ornithine <=> Orthophosphate + L-Citrulline (R01398, EC 2.1.3.3). Catalysed by ornithine carbamoyltransferase: argF (P8A20_08045).
4) L-Citrulline <=> N-(L-Arginino)succinate. ATP + L-Citrulline + L-Aspartate <=> AMP + Diphosphate + N-(L-Arginino)succinate (R01954, EC 6.3.4.5). Catalysed by argininosuccinate synthase: argG (P8A20_22505).
5) N-(L-Arginino)succinate <=> L-Arginine. N-(L-Arginino)succinate <=> Fumarate + L-Arginine (R01086, EC 4.3.2.1). Catalysed by argininosuccinate lyase: argH (P8A20_30685).
6) L-Arginine <=> CO2 + Ammonia. Reaction R13308.

[C10-C20 isoprenoid biosynthesis, bacteria (module M00364, complete in this genome)]
1) Dimethylallyl diphosphate + Isopentenyl diphosphate <=> Geranyl diphosphate. Dimethylallyl diphosphate + Isopentenyl diphosphate <=> Diphosphate + Geranyl diphosphate (R01658, EC 2.5.1.1). Catalysed by geranylgeranyl diphosphate synthase, type I: P8A20_11860.
2) Geranyl diphosphate + Isopentenyl diphosphate <=> trans,trans-Farnesyl diphosphate. Geranyl diphosphate + Isopentenyl diphosphate <=> Diphosphate + trans,trans-Farnesyl diphosphate (R02003, EC 2.5.1.10). Catalysed by geranylgeranyl diphosphate synthase, type I: P8A20_11860.
3) trans,trans-Farnesyl diphosphate + Isopentenyl diphosphate <=> Geranylgeranyl diphosphate. trans,trans-Farnesyl diphosphate + Isopentenyl diphosphate <=> Diphosphate + Geranylgeranyl diphosphate (R02061, EC 2.5.1.29). Catalysed by geranylgeranyl diphosphate synthase, type I: P8A20_11860.

[Pantothenate biosynthesis, valine/L-aspartate => pantothenate (module M00119, complete in this genome)]
1) L-Valine <=> 3-Methyl-2-oxobutanoic acid. Reaction R01214 (P8A20_10515, P8A20_30855), as in step 5 of module M00019.
2) 3-Methyl-2-oxobutanoic acid <=> 2-Dehydropantoate. 5,10-Methylenetetrahydrofolate + 3-Methyl-2-oxobutanoic acid + H2O <=> Tetrahydrofolate + 2-Dehydropantoate (R01226, EC 2.1.2.11). Catalysed by 3-methyl-2-oxobutanoate hydroxymethyltransferase: panB (P8A20_26490).
3) 2-Dehydropantoate <=> (R)-Pantoate. Reaction R02472.
4) New starting compound: L-Aspartate <=> beta-Alanine. Reaction R00489.
5) (R)-Pantoate + beta-Alanine <=> Pantothenate. ATP + (R)-Pantoate + beta-Alanine <=> AMP + Diphosphate + Pantothenate (R02473, EC 6.3.2.1). Catalysed by pantoate--beta-alanine ligase: panC (P8A20_19835).

[Leucine biosynthesis, 2-oxoisovalerate => 2-oxoisocaproate (module M00432, complete in this genome)]
1) 3-Methyl-2-oxobutanoic acid + Acetyl-CoA <=> alpha-Isopropylmalate. alpha-Isopropylmalate + CoA <=> Acetyl-CoA + 3-Methyl-2-oxobutanoic acid + H2O (R01213, EC 2.3.3.13). Catalysed by 2-isopropylmalate synthase: leuA (P8A20_08205), cimA (P8A20_10500), leuA (P8A20_24555).
2) alpha-Isopropylmalate <=> (2R,3S)-3-Isopropylmalate. alpha-Isopropylmalate <=> 2-Isopropylmaleate + H2O (R03968, EC 4.2.1.33). Catalysed by 3-isopropylmalate/(R)-2-methylmalate dehydratase large subunit: leuC (P8A20_10125); 3-isopropylmalate/(R)-2-methylmalate dehydratase small subunit: leuD (P8A20_10120). Then: (2R,3S)-3-Isopropylmalate <=> 2-Isopropylmaleate + H2O (R04001, EC 4.2.1.33). Catalysed by 3-isopropylmalate/(R)-2-methylmalate dehydratase large subunit: leuC; 3-isopropylmalate/(R)-2-methylmalate dehydratase small subunit: leuD.
3) (2R,3S)-3-Isopropylmalate => 4-Methyl-2-oxopentanoate. Reaction R04426 then R01652.

[dTDP-L-Rha biosynthesis, Glc-1P => dTDP-L-Rha (module M00793, complete in this genome)]
1) D-Glucose 1-phosphate <=> dTDP-glucose. Reaction R02328.
2) dTDP-glucose <=> dTDP-4-oxo-6-deoxy-D-glucose. dTDP-glucose <=> dTDP-4-oxo-6-deoxy-D-glucose + H2O (R06513, EC 4.2.1.46). Catalysed by dTDP-glucose 4,6-dehydratase: rfbB (P8A20_24245).
3) dTDP-4-oxo-6-deoxy-D-glucose <=> dTDP-4-dehydro-beta-L-rhamnose (R06514, EC 5.1.3.13). Catalysed by dTDP-4-dehydrorhamnose 3,5-epimerase: rfbC (P8A20_24260).
4) dTDP-4-dehydro-beta-L-rhamnose <=> dTDP-L-rhamnose. dTDP-L-rhamnose + NADP+ <=> dTDP-4-dehydro-beta-L-rhamnose + NADPH + H+ (R02777, EC 1.1.1.133). Catalysed by dTDP-4-dehydrorhamnose reductase: rfbD (P8A20_24250).

[Kanosamine biosynthesis, glucose-6P => kanosamine (module M00877, complete in this genome)]
1) D-Glucose 6-phosphate <=> 3-Dehydro-D-glucose 6-phosphate. Reaction R10519.
2) 3-Dehydro-D-glucose 6-phosphate <=> Kanosamine 6-phosphate. Kanosamine 6-phosphate + 2-Oxoglutarate <=> 3-Dehydro-D-glucose 6-phosphate + L-Glutamate (R10698, EC 2.6.1.104). Catalysed by 3-dehydro-glucose-6-phosphate---glutamate transaminase: P8A20_23070.
3) Kanosamine 6-phosphate <=> Kanosamine. Kanosamine 6-phosphate + H2O <=> Kanosamine + Orthophosphate (R10547, EC 3.1.3.92). Catalysed by kanosamine-6-phosphate phosphatase: P8A20_23065.

[Type II polyketide backbone biosynthesis, acyl-CoA + malonyl-CoA => polyketide (module M00778, partly present)]
1) Malonyl-CoA <=> 3,5,7,9,11,13,15-Heptaoxo-hexadecanoyl-[acp]. 8 Malonyl-CoA + Acyl-carrier protein <=> 3,5,7,9,11,13,15-Heptaoxo-hexadecanoyl-[acp] + 8 CO2 + 8 CoA (R09258, EC 2.3.1.-). Catalysed by minimal PKS ketosynthase (KS/KS alpha): P8A20_30990, P8A20_33855; minimal PKS chain-length factor (CLF/KS beta): P8A20_30985, P8A20_33850; minimal PKS acyl carrier protein: P8A20_30980, P8A20_33845.
2) 3,5,7,9,11,13,15-Heptaoxo-hexadecanoyl-[acp] <=> 7,9,12-Octaketide intermediate 1 (R09259). Catalysed by minimal PKS ketosynthase (KS/KS alpha): P8A20_30990, P8A20_33855; minimal PKS chain-length factor (CLF/KS beta): P8A20_30985, P8A20_33850; minimal PKS acyl carrier protein: P8A20_30980, P8A20_33845.
3) 7,9,12-Octaketide intermediate 1 <=> 7,9,12-Octaketide intermediate 2. 7,9,12-Octaketide intermediate 1 + NADPH + H+ <=> 7,9,12-Octaketide intermediate 2 + NADP+ (R09262, EC 1.1.1.-). Catalysed by ketoreductase: P8A20_31020, fabG (P8A20_33840).
4) 7,9,12-Octaketide intermediate 2 <=> 7,9,12-Octaketide intermediate 3. Reaction R09265.
5) 7,9,12-Octaketide intermediate 3 <=> Octaketide bicyclic intermediate. Reaction R09305.
6) From the substrate of step 1: Malonamoyl-[acyl-carrier protein] + Malonyl-CoA <=> 18-Carbamoyl-3,5,7,9,11,13,15,17-octaoxooctadecanoyl-[acp]. Malonamoyl-[acyl-carrier protein] + 8 Malonyl-CoA <=> 18-Carbamoyl-3,5,7,9,11,13,15,17-octaoxooctadecanoyl-[acp] + 8 CO2 + 8 CoA (R11516, EC 2.3.1.260). Catalysed by minimal PKS ketosynthase (KS/KS alpha): P8A20_30990, P8A20_33855; minimal PKS chain-length factor (CLF/KS beta): P8A20_30985, P8A20_33850; minimal PKS acyl carrier protein: P8A20_30980, P8A20_33845.
7) 18-Carbamoyl-3,5,7,9,11,13,15,17-octaoxooctadecanoyl-[acp] <=> C-9 Reduced nonaketamide. 18-Carbamoyl-3,5,7,9,11,13,15,17-octaoxooctadecanoyl-[acp] + NADPH + H+ <=> C-9 Reduced nonaketamide + NADP+ (R06642, EC 1.1.1.-). Catalysed by ketoreductase: P8A20_31020, fabG.
8) C-9 Reduced nonaketamide <=> Nonaketamide monocyclic intermediate. Reaction R09187.
9) Nonaketamide monocyclic intermediate <=> Nonaketamide tricyclic intermediate (R09188). Catalysed by cyclase: P8A20_31055.
10) From the substrate of step 6: Malonyl-CoA <=> 3,5,7,9,11,13,15,17,19-Nonaoxo-eicosanoyl-[acp]. 10 Malonyl-CoA + Acyl-carrier protein <=> 3,5,7,9,11,13,15,17,19-Nonaoxo-eicosanoyl-[acp] + 10 CO2 + 10 CoA (R06643, EC 2.3.1.235, 2.3.1.-). Catalysed by minimal PKS ketosynthase (KS/KS alpha): P8A20_30990, P8A20_33855; minimal PKS chain-length factor (CLF/KS beta): P8A20_30985, P8A20_33850; minimal PKS acyl carrier protein: P8A20_30980, P8A20_33845.
11) 3,5,7,9,11,13,15,17,19-Nonaoxo-eicosanoyl-[acp] => 7,9,12-Decaketide intermediate 1. Reaction R09260.
12) 7,9,12-Decaketide intermediate 1 <=> 7,9,12-Decaketide intermediate 2. 7,9,12-Decaketide intermediate 1 + NADPH + H+ <=> 7,9,12-Decaketide intermediate 2 + NADP+ (R09263, EC 1.1.1.-). Catalysed by ketoreductase: P8A20_31020, fabG.
13) 7,9,12-Decaketide intermediate 2 <=> 7,9,12-Decaketide intermediate 3. Reaction R09266.
14) 7,9,12-Decaketide intermediate 3 <=> Deoxynogalonate (R09325). Catalysed by cyclase: P8A20_31055.
15) From the product of step 10: 3,5,7,9,11,13,15,17,19-Nonaoxo-eicosanoyl-[acp] <=> 7,12-Decaketide intermediate 1. Reaction R09268.
16) 7,12-Decaketide intermediate 1 <=> Decaketide tricyclic intermediate (R09350). Catalysed by cyclase: P8A20_31055.
17) From the product of step 10: 3,5,7,9,11,13,15,17,19-Nonaoxo-eicosanoyl-[acp] <=> 9,14-Decaketide intermediate 1. Reaction R09269.

[Shikimate pathway, phosphoenolpyruvate + erythrose-4P => chorismate (module M00022, partly present)]
1) Phosphoenolpyruvate + D-Erythrose 4-phosphate <=> 2-Dehydro-3-deoxy-D-arabino-heptonate 7-phosphate. Phosphoenolpyruvate + D-Erythrose 4-phosphate + H2O <=> 2-Dehydro-3-deoxy-D-arabino-heptonate 7-phosphate + Orthophosphate (R01826, EC 2.5.1.54). Catalysed by 3-deoxy-7-phosphoheptulonate synthase: P8A20_27120.
2) 2-Dehydro-3-deoxy-D-arabino-heptonate 7-phosphate <=> 3-Dehydroquinate. 2-Dehydro-3-deoxy-D-arabino-heptonate 7-phosphate <=> 3-Dehydroquinate + Orthophosphate (R03083, EC 4.2.3.4). Catalysed by shikimate kinase / 3-dehydroquinate synthase: aroB (P8A20_31250).
3) 3-Dehydroquinate <=> 3-Dehydroshikimate. 3-Dehydroquinate <=> 3-Dehydroshikimate + H2O (R03084, EC 4.2.1.10). Catalysed by 3-dehydroquinate dehydratase II: aroQ (P8A20_26040), aroQ (P8A20_31255).
4) 3-Dehydroshikimate <=> Shikimate. Reaction R02413.
5) Shikimate <=> Shikimate 3-phosphate. ATP + Shikimate <=> ADP + Shikimate 3-phosphate (R02412, EC 2.7.1.71). Catalysed by shikimate kinase / 3-dehydroquinate synthase: aroB.
6) Shikimate 3-phosphate <=> 5-O-(1-Carboxyvinyl)-3-phosphoshikimate. Phosphoenolpyruvate + Shikimate 3-phosphate <=> Orthophosphate + 5-O-(1-Carboxyvinyl)-3-phosphoshikimate (R03460, EC 2.5.1.19). Catalysed by 3-phosphoshikimate 1-carboxyvinyltransferase: aroA (P8A20_09655), aroA (P8A20_12055).
7) 5-O-(1-Carboxyvinyl)-3-phosphoshikimate <=> Chorismate. 5-O-(1-Carboxyvinyl)-3-phosphoshikimate <=> Chorismate + Orthophosphate (R01714, EC 4.2.3.5). Catalysed by chorismate synthase: aroC (P8A20_31245).

[Siroheme biosynthesis, glutamyl-tRNA => siroheme (module M00846, partly present)]
1) L-Glutamyl-tRNA(Glu) <=> (S)-4-Amino-5-oxopentanoate. Reaction R04109.
2) (S)-4-Amino-5-oxopentanoate <=> 5-Aminolevulinate. Reaction R02272 (P8A20_15260, hemL), as in step 3 of module M00121.
3) 5-Aminolevulinate <=> Porphobilinogen. Reaction R00036 (hemB), as in step 4 of module M00121.
4) Porphobilinogen <=> Hydroxymethylbilane. Reaction R00084 (hemC), as in step 5 of module M00121.
5) Hydroxymethylbilane <=> Uroporphyrinogen III. Reaction R03165.
6) Uroporphyrinogen III <=> Precorrin 2. 2 S-Adenosyl-L-methionine + Uroporphyrinogen III <=> 2 S-Adenosyl-L-homocysteine + Precorrin 2 (R03194, EC 2.1.1.107). Catalysed by uroporphyrin-III C-methyltransferase / precorrin-2 dehydrogenase / sirohydrochlorin ferrochelatase: cobA (P8A20_30770).
7) Precorrin 2 <=> Sirohydrochlorin. Precorrin 2 + NAD+ <=> Sirohydrochlorin + NADH + H+ (R03947, EC 1.3.1.76). Catalysed by uroporphyrin-III C-methyltransferase / precorrin-2 dehydrogenase / sirohydrochlorin ferrochelatase: cobA.
8) Sirohydrochlorin <=> Siroheme. Siroheme + 2 H+ <=> Fe2+ + Sirohydrochlorin (R02864, EC 4.99.1.4). Catalysed by uroporphyrin-III C-methyltransferase / precorrin-2 dehydrogenase / sirohydrochlorin ferrochelatase: cobA.

[Glyoxylate cycle (module M00012, partly present)]
1) Acetyl-CoA + Oxaloacetate <=> Citrate. Citrate + CoA <=> Acetyl-CoA + H2O + Oxaloacetate (R00351, EC 2.3.3.1). Catalysed by citrate synthase: P8A20_08965, P8A20_23580.
2) Citrate <=> cis-Aconitate. Citrate <=> cis-Aconitate + H2O (R01325, EC 4.2.1.3). Catalysed by aconitate hydratase A / 2-methylisocitrate dehydratase: acnA (P8A20_06910).
3) cis-Aconitate <=> Isocitrate. Isocitrate <=> cis-Aconitate + H2O (R01900, EC 4.2.1.3). Catalysed by aconitate hydratase A / 2-methylisocitrate dehydratase: acnA.
4) Isocitrate <=> Glyoxylate. Reaction R00479.
5) Acetyl-CoA + Glyoxylate <=> (S)-Malate. (S)-Malate + CoA <=> Acetyl-CoA + H2O + Glyoxylate (R00472, EC 2.3.3.9). Catalysed by malate synthase: aceB (P8A20_05805).
6) (S)-Malate <=> Oxaloacetate. (S)-Malate + NAD+ <=> Oxaloacetate + NADH + H+ (R00342, EC 1.1.1.37). Catalysed by malate dehydrogenase: P8A20_13810.

[Trehalose biosynthesis, D-glucose-1P => trehalose (module M00565, partly present)]
1) D-Glucose 1-phosphate <=> ADP-glucose. Reaction R00948.
2) ADP-glucose <=> Amylose. Reaction R02421.
3) Amylose <=> Starch (R02110, EC 2.4.1.18). Catalysed by 1,4-alpha-glucan branching enzyme: glgB (P8A20_10985).
4) Starch <=> Maltodextrin. Starch + n H2O <=> (n+1) Maltodextrin (R11261, EC 3.2.1.68). Catalysed by isoamylase: glgX (P8A20_06485), glgX (P8A20_10890).
5) Maltodextrin <=> 1-alpha-D-[(1->4)-alpha-D-Glucosyl](n-1)-alpha-D-glucopyranoside (R01824, EC 5.4.99.15). Catalysed by (1->4)-alpha-D-glucan 1-alpha-D-glucosylmutase: treY (P8A20_06490).
6) 1-alpha-D-[(1->4)-alpha-D-Glucosyl](n-1)-alpha-D-glucopyranoside <=> alpha,alpha-Trehalose. 1-alpha-D-[(1->4)-alpha-D-Glucosyl](n-1)-alpha-D-glucopyranoside + H2O <=> alpha,alpha-Trehalose + Maltodextrin (R11256, EC 3.2.1.141). Catalysed by maltooligosyltrehalose trehalohydrolase: treZ (P8A20_06515).

[Phenylalanine biosynthesis, chorismate => phenylpyruvate => phenylalanine (module M00024, partly present)]
1) Chorismate <=> Prephenate (R01715, EC 5.4.99.5). Catalysed by chorismate mutase: aroH (P8A20_29070).
2) Prephenate <=> Phenylpyruvate. Prephenate <=> Phenylpyruvate + H2O + CO2 (R01373, EC 4.2.1.51). Catalysed by prephenate dehydratase: pheA (P8A20_17775).
3) Phenylpyruvate <=> L-Phenylalanine. L-Phenylalanine + 2-Oxoglutarate <=> Phenylpyruvate + L-Glutamate (R00694, EC 2.6.1.1, 2.6.1.9). Catalysed by aspartate aminotransferase: P8A20_14615, P8A20_28300; histidinol-phosphate aminotransferase: hisC, P8A20_27455, cobC.

[Ergothioneine biosynthesis, bacteria, histidine => ergothioneine (module M01062, partly present)]
1) L-Glutamate + L-Cysteine => gamma-L-Glutamyl-L-cysteine. ATP + L-Glutamate + L-Cysteine <=> ADP + Orthophosphate + gamma-L-Glutamyl-L-cysteine (R00894, EC 6.3.2.2). Catalysed by glutamate---cysteine ligase: egtA (P8A20_02070).
2) New starting compound: L-Histidine => Hercynine. L-Histidine + 3 S-Adenosyl-L-methionine + H+ <=> Hercynine + 3 S-Adenosyl-L-homocysteine (R01169, EC 2.1.1.44). Catalysed by L-histidine Nalpha-methyltransferase: egtD (P8A20_02085).
3) gamma-L-Glutamyl-L-cysteine + Hercynine => gamma-L-Glutamyl-S-(hercyn-2-yl)-L-cysteine S-oxide. Hercynine + gamma-L-Glutamyl-L-cysteine + Oxygen <=> gamma-L-Glutamyl-S-(hercyn-2-yl)-L-cysteine S-oxide + H2O (R11013, EC 1.14.99.50). Catalysed by gamma-glutamyl hercynylcysteine S-oxide synthase: egtB (P8A20_02075).
4) gamma-L-Glutamyl-S-(hercyn-2-yl)-L-cysteine S-oxide => S-(Hercyn-2-yl)-L-cysteine S-oxide. gamma-L-Glutamyl-S-(hercyn-2-yl)-L-cysteine S-oxide + H2O <=> S-(Hercyn-2-yl)-L-cysteine S-oxide + L-Glutamate (R11021, EC 3.5.1.118). Catalysed by gamma-glutamyl hercynylcysteine S-oxide hydrolase: egtC (P8A20_02080).
5) S-(Hercyn-2-yl)-L-cysteine S-oxide => Ergothioneine. Reaction R11023.

[Neocarzinostatin naphthoate moiety biosynthesis, malonyl-CoA => 2-hydroxy-5-methyl-1-naphthoate => 2-hydroxy-7-methoxy-5-methyl-1-naphthoyl-CoA (module M00830, partly present)]
1) Malonyl-CoA <=> 2-Hydroxy-5-methyl-1-naphthoate. Reaction R11125.
2) 2-Hydroxy-5-methyl-1-naphthoate <=> 2,7-Dihydroxy-5-methyl-1-naphthoate. 2-Hydroxy-5-methyl-1-naphthoate + 2 Reduced ferredoxin + 2 H+ + Oxygen <=> 2,7-Dihydroxy-5-methyl-1-naphthoate + 2 Oxidized ferredoxin + H2O (R10796, EC 1.14.15.31). Catalysed by 2-hydroxy-5-methyl-1-naphthoate 7-hydroxylase: P8A20_04140, P8A20_15335, P8A20_23240, P8A20_28330, P8A20_31995.
3) 2,7-Dihydroxy-5-methyl-1-naphthoate <=> 2-Hydroxy-7-methoxy-5-methyl-1-naphthoate. Reaction R10963.
4) 2-Hydroxy-7-methoxy-5-methyl-1-naphthoate <=> 2-Hydroxy-7-methoxy-5-methyl-1-naphthoyl-CoA. ATP + 2-Hydroxy-7-methoxy-5-methyl-1-naphthoate + CoA <=> AMP + Diphosphate + 2-Hydroxy-7-methoxy-5-methyl-1-naphthoyl-CoA (R10771, EC 6.2.1.43). Catalysed by 2-hydroxy-7-methoxy-5-methyl-1-naphthoate---CoA ligase: P8A20_29290.

[Further reactions]
* 15-cis-Phytoene <=> all-trans-Phytofluene. 15-cis-Phytoene + Acceptor <=> all-trans-Phytofluene + Reduced acceptor (R09692, EC 1.3.99.28, 1.3.99.29, 1.3.99.31). Catalysed by phytoene desaturase: crtI (P8A20_01750).
* all-trans-Phytofluene <=> all-trans-zeta-Carotene. all-trans-Phytofluene + Acceptor <=> all-trans-zeta-Carotene + Reduced acceptor (R04787, EC 1.3.99.28, 1.3.99.29, 1.3.99.31). Catalysed by phytoene desaturase: crtI.
* all-trans-zeta-Carotene <=> all-trans-Neurosporene. all-trans-zeta-Carotene + Reduced acceptor + Oxygen <=> all-trans-Neurosporene + 2 H2O + Acceptor (R04798, EC 1.3.99.26, 1.3.99.28, 1.3.99.31). Catalysed by phytoene desaturase: crtI.
* all-trans-Neurosporene <=> Lycopene. all-trans-Neurosporene + Reduced acceptor + Oxygen <=> Lycopene + Acceptor + 2 H2O (R04800, EC 1.3.99.26, 1.3.99.31). Catalysed by phytoene desaturase: crtI.
* Acetyl-CoA <=> Acetoacetyl-CoA. 2 Acetyl-CoA <=> CoA + Acetoacetyl-CoA (R00238, EC 2.3.1.9). Catalysed by acetyl-CoA C-acetyltransferase: P8A20_11235, P8A20_20565.
* Glycolate + Oxygen <=> Glyoxylate + Hydrogen peroxide (R00475, EC 1.1.3.15). Catalysed by glycolate dehydrogenase FAD-linked subunit: P8A20_11875.
* Glycine <=> L-Serine. 5,10-Methylenetetrahydrofolate + Glycine + H2O <=> Tetrahydrofolate + L-Serine (R00945, EC 2.1.2.1). Catalysed by glycine hydroxymethyltransferase: glyA (P8A20_10820), glyA (P8A20_11395), glyA (P8A20_11505).
* Glycine <=> Ammonia. Glycine + Tetrahydrofolate + NAD+ <=> 5,10-Methylenetetrahydrofolate + Ammonia + CO2 + NADH + H+ (R01221, EC 1.4.1.27). Catalysed by glycine cleavage system P protein (glycine dehydrogenase): gcvP (P8A20_31915); dihydrolipoyl dehydrogenase: lpdA (P8A20_26845); glycine cleavage system T protein (aminomethyltransferase): gcvT (P8A20_10810); glycine cleavage system H protein: gcvH (P8A20_10815).
* 2,5-Diamino-6-(5-phospho-D-ribosylamino)pyrimidin-4(3H)-one <=> 5-Amino-6-(5'-phosphoribosylamino)uracil. 2,5-Diamino-6-(5-phospho-D-ribosylamino)pyrimidin-4(3H)-one + H2O <=> 5-Amino-6-(5'-phosphoribosylamino)uracil + Ammonia (R03459, EC 3.5.4.26). Catalysed by diaminohydroxyphosphoribosylaminopyrimidine deaminase / 5-amino-6-(5-phosphoribosylamino)uracil reductase: ribD (P8A20_31460).
* 5-Amino-6-(5'-phosphoribosylamino)uracil <=> 5-Amino-6-(5'-phospho-D-ribitylamino)uracil. 5-Amino-6-(5'-phospho-D-ribitylamino)uracil + NADP+ <=> 5-Amino-6-(5'-phosphoribosylamino)uracil + NADPH + H+ (R03458, EC 1.1.1.193). Catalysed by diaminohydroxyphosphoribosylaminopyrimidine deaminase / 5-amino-6-(5-phosphoribosylamino)uracil reductase: ribD.
* 5-Amino-6-(1-D-ribitylamino)uracil + L-3,4-Dihydroxybutan-2-one 4-phosphate <=> 6,7-Dimethyl-8-(D-ribityl)lumazine. 5-Amino-6-(1-D-ribitylamino)uracil + L-3,4-Dihydroxybutan-2-one 4-phosphate <=> 6,7-Dimethyl-8-(D-ribityl)lumazine + 2 H2O + Orthophosphate (R04457, EC 2.5.1.78). Catalysed by 6,7-dimethyl-8-ribityllumazine synthase: ribH (P8A20_31480).
* 4-Hydroxybenzoate + all-trans-Polyprenyl diphosphate <=> 4-Hydroxy-3-polyprenylbenzoate. all-trans-Polyprenyl diphosphate + 4-Hydroxybenzoate <=> 4-Hydroxy-3-polyprenylbenzoate + Diphosphate (R05000, EC 2.5.1.39). Catalysed by 4-hydroxybenzoate polyprenyltransferase: mqnP (P8A20_20465).
* Pretetramid <=> 6-Methylpretetramide. S-Adenosyl-L-methionine + Pretetramid <=> S-Adenosyl-L-homocysteine + 6-Methylpretetramide (R09189, EC 2.1.1.-). Catalysed by C-methyltransferase: P8A20_35115.
* D-Fructose 6-phosphate <=> D-Mannose 6-phosphate. D-Mannose 6-phosphate <=> D-Fructose 6-phosphate (R00772, EC 5.3.1.8). Catalysed by mannose-6-phosphate isomerase: manA (P8A20_21805).
* D-Mannose 6-phosphate <=> D-Mannose 1-phosphate (R01818, EC 5.4.2.8). Catalysed by phosphomannomutase: P8A20_21790.
* Anthraniloyl-CoA <=> 2-Methylquinolin-4-ol. Anthraniloyl-CoA + 2 Malonyl-CoA <=> 2-Methylquinolin-4-ol + 3 CO2 + 3 CoA (R12049, EC 2.3.1.-). Catalysed by acyl carrier protein: P8A20_25670.
* Indoleglycerol phosphate <=> Indole. Indoleglycerol phosphate <=> Indole + D-Glyceraldehyde 3-phosphate (R02340, EC 4.2.1.20). Catalysed by tryptophan synthase alpha chain: trpA (P8A20_27570).
* L-Methionine <=> S-Adenosyl-L-methionine. Orthophosphate + Diphosphate + S-Adenosyl-L-methionine <=> ATP + L-Methionine + H2O (R00177, EC 2.5.1.6). Catalysed by S-adenosylmethionine synthetase: metK (P8A20_31345).
* (2S,4S)-4-Hydroxy-2,3,4,5-tetrahydrodipicolinate <=> 2,3,4,5-Tetrahydrodipicolinate. 2,3,4,5-Tetrahydrodipicolinate + NAD+ + H2O <=> (2S,4S)-4-Hydroxy-2,3,4,5-tetrahydrodipicolinate + NADH + H+ (R04198, EC 1.17.1.8). Catalysed by 4-hydroxy-tetrahydrodipicolinate reductase: dapB (P8A20_09430).
* (2S,4S)-4-Hydroxy-2,3,4,5-tetrahydrodipicolinate <=> 2,3,4,5-Tetrahydrodipicolinate. 2,3,4,5-Tetrahydrodipicolinate + NADP+ + H2O <=> (2S,4S)-4-Hydroxy-2,3,4,5-tetrahydrodipicolinate + NADPH + H+ (R04199, EC 1.17.1.8). Catalysed by 4-hydroxy-tetrahydrodipicolinate reductase: dapB.
